AGORA2 Ureaplasma urealyticum serovar 13 str ATCC 33698: Fatty acid synthesis
Organism: Ureaplasma urealyticum serovar 13 str ATCC 33698
48 reactions.

reaction | equation | compartment | EC | gene rule | PMID
3OAS3M4: 3-methylbutanoyl-ACPmalonyl-[acyl-carrier-protein] C-acyltransferase (decarboxylating) | 3-methylbutanoyl-ACP,isovaleryl-ACP + proton + Malonyl-[acyl-carrier protein] => 5-methyl-3-oxo-hexanoyl-ACP + acyl carrier protein + Carbon dioxide | cytosol | 2.3.1.41 | - | -
3OAR5M6: 5-methyl-3-oxo-hexanoyl-ACPNADP+ oxidoreductase | 5-methyl-3-oxo-hexanoyl-ACP + proton + Nicotinamide adenine dinucleotide phosphate - reduced <=> 5-methyl-3-hydroxy-hexanoyl-ACP + Nicotinamide adenine dinucleotide phosphate | cytosol | 1.1.1.100 | - | -
3HAD5M6: 5-methyl-3-hydroxy-hexanoyl-ACP hydro-lyase | 5-methyl-3-hydroxy-hexanoyl-ACP => 5-methyl-trans-hex-2-enoyl-ACP + Water | cytosol | 4.2.1.59 | - | -
EAR5M6: 5mthex2eACP[c][e]:nad[c]P+ oxidoreductase (A-specific) | 5-methyl-trans-hex-2-enoyl-ACP + proton + Nicotinamide adenine dinucleotide phosphate - reduced => 5-methyl-hexanoyl-ACP + Nicotinamide adenine dinucleotide phosphate | cytosol | 1.3.1.10 | - | -
3OAS5M6: 5-methyl-hexanoyl-ACPmalonyl-[acyl-carrier-protein] C-acyltransferase (decarboxylating) | 5-methyl-hexanoyl-ACP + proton + Malonyl-[acyl-carrier protein] => 7-methyl-3-oxo-octanoyl-ACP + acyl carrier protein + Carbon dioxide | cytosol | 2.3.1.41 | - | -
3OAR7M8: 7-methyl-3-oxo-octanoyl-ACPNADP+ oxidoreductase | 7-methyl-3-oxo-octanoyl-ACP + proton + Nicotinamide adenine dinucleotide phosphate - reduced <=> 7-methyl-3-hydroxy-octanoyl-ACP + Nicotinamide adenine dinucleotide phosphate | cytosol | 1.1.1.100 | - | -
3HAD7M8: 7-methyl-3-hydroxy-octanoyl-ACP hydro-lyase | 7-methyl-3-hydroxy-octanoyl-ACP => 7-methyl-trans-oct-2-enoyl-ACP + Water | cytosol | 4.2.1.59 | - | -
EAR7M8x: 7-methyl-trans-oct-2-enoyl-ACPNAD+ oxidoreductase (A-specific) | 7-methyl-trans-oct-2-enoyl-ACP + proton + Nicotinamide adenine dinucleotide - reduced => 7-methyl-octanoyl-ACP + Nicotinamide adenine dinucleotide | cytosol | 1.3.1.9 | - | -
3OAS7M8: 7-methyl-octanoyl-ACPmalonyl-[acyl-carrier-protein] C-acyltransferase (decarboxylating) | 7-methyl-octanoyl-ACP + proton + Malonyl-[acyl-carrier protein] => 9-methyl-3-oxo-decanoyl-ACP + acyl carrier protein + Carbon dioxide | cytosol | 2.3.1.41 | - | -
3OAR9M10: 9-methyl-3-oxo-decanoyl-ACPNADP+ oxidoreductase | 9-methyl-3-oxo-decanoyl-ACP + proton + Nicotinamide adenine dinucleotide phosphate - reduced <=> 9-methyl-3-hydroxy-decanoyl-ACP + Nicotinamide adenine dinucleotide phosphate | cytosol | 1.1.1.100 | - | -
3HAD9M10: 9-methyl-3-hydroxy-decanoyl-ACP hydro-lyase | 9-methyl-3-hydroxy-decanoyl-ACP => 9-methyl-trans-dec-2-enoyl-ACP + Water | cytosol | 4.2.1.59 | - | -
EAR9M10x: 9-methyl-trans-dec-2-enoyl-ACPNAD+ oxidoreductase (A-specific) | 9-methyl-trans-dec-2-enoyl-ACP + proton + Nicotinamide adenine dinucleotide - reduced => 9-methyl-decanoyl-ACP + Nicotinamide adenine dinucleotide | cytosol | 1.3.1.9 | - | -
3OAS9M10: 9-methyl-decanoyl-ACPmalonyl-[acyl-carrier-protein] C-acyltransferase (decarboxylating) | 9-methyl-decanoyl-ACP + proton + Malonyl-[acyl-carrier protein] => 11-methyl-3-oxo-dodecanoyl-ACP + acyl carrier protein + Carbon dioxide | cytosol | 2.3.1.41 | - | -
3OAR11M12: 11-methyl-3-oxo-dodecanoyl-ACPNADP+ oxidoreductase | 11-methyl-3-oxo-dodecanoyl-ACP + proton + Nicotinamide adenine dinucleotide phosphate - reduced <=> 11-methyl-3-hydroxy-dodecanoyl-ACP + Nicotinamide adenine dinucleotide phosphate | cytosol | 1.1.1.100 | - | -
3HAD11M12: 11-methyl-3-hydroxy-dodecanoyl-ACP hydro-lyase | 11-methyl-3-hydroxy-dodecanoyl-ACP => 11-methyl-trans-dodec-2-enoyl-ACP + Water | cytosol | 4.2.1.59 | - | -
EAR11M12x: 11-methyl-trans-dodec-2-enoyl-ACPNAD+ oxidoreductase (A-specific) | 11-methyl-trans-dodec-2-enoyl-ACP + proton + Nicotinamide adenine dinucleotide - reduced => 11-methyl-dodecanoyl-ACP + Nicotinamide adenine dinucleotide | cytosol | 1.3.1.9 | - | -
3OAS11M12: 11-methyl-dodecanoyl-ACPmalonyl-[acyl-carrier-protein] C-acyltransferase (decarboxylating) | 11-methyl-dodecanoyl-ACP + proton + Malonyl-[acyl-carrier protein] => 13-methyl-3-oxo-tetra-decanoyl-ACP + acyl carrier protein + Carbon dioxide | cytosol | 2.3.1.41 | - | -
3OAR13M14: 13-methyl-3-oxo-tetra-decanoyl-ACPNADP+ oxidoreductase | 13-methyl-3-oxo-tetra-decanoyl-ACP + proton + Nicotinamide adenine dinucleotide phosphate - reduced <=> 13-methyl-3-hydroxy-tetra-decanoyl-ACP + Nicotinamide adenine dinucleotide phosphate | cytosol | 1.1.1.100 | - | -
3HAD13M14: 13-methyl-3-hydroxy-tetra-decanoyl-ACP hydro-lyase | 13-methyl-3-hydroxy-tetra-decanoyl-ACP => 13-methyl-trans-tetra-dec-2-enoyl-ACP + Water | cytosol | 4.2.1.59 | - | -
EAR13M14x: 13-methyl-trans-tetra-dec-2-enoyl-ACPNAD+ oxidoreductase (A-specific) | 13-methyl-trans-tetra-dec-2-enoyl-ACP + proton + Nicotinamide adenine dinucleotide - reduced => 13-methyl-tetra-decanoyl-ACP + Nicotinamide adenine dinucleotide | cytosol | 1.3.1.9 | - | -
3OAS13M14: 13-methyl-tetra-decanoyl-ACPmalonyl-[acyl-carrier-protein] C-acyltransferase (decarboxylating) | 13-methyl-tetra-decanoyl-ACP + proton + Malonyl-[acyl-carrier protein] => 15-methyl-3-oxo-hexa-decanoyl-ACP + acyl carrier protein + Carbon dioxide | cytosol | 2.3.1.41 | - | -
3OAR15M16: 15-methyl-3-oxo-hexa-decanoyl-ACPNADP+ oxidoreductase | 15-methyl-3-oxo-hexa-decanoyl-ACP + proton + Nicotinamide adenine dinucleotide phosphate - reduced <=> 15-methyl-3-hydroxy-hexa-decanoyl-ACP + Nicotinamide adenine dinucleotide phosphate | cytosol | 1.1.1.100 | - | -
3HAD15M16: 15-methyl-3-hydroxy-hexa-decanoyl-ACP hydro-lyase | 15-methyl-3-hydroxy-hexa-decanoyl-ACP => 15-methyl-trans-hexa-dec-2-enoyl-ACP + Water | cytosol | 4.2.1.59 | - | -
EAR15M16: 15mtpalm2eACP[c][e]:nad[c]P+ oxidoreductase (A-specific) | 15-methyl-trans-hexa-dec-2-enoyl-ACP + proton + Nicotinamide adenine dinucleotide phosphate - reduced => 15-methyl-hexa-decanoyl-ACP + Nicotinamide adenine dinucleotide phosphate | cytosol | 1.3.1.10 | - | -
3OAS4M3O6: 4-methyl-3-oxo-hexanoyl-ACPmalonyl-[acyl-carrier-protein] C-acyltransferase (decarboxylating) | 2-methylbutanoyl-ACP,2-methylbutyryl-ACP + proton + Malonyl-[acyl-carrier protein] => 4-methyl-3-oxo-hexanoyl-ACP + acyl carrier protein + Carbon dioxide | cytosol | 2.3.1.41 | - | -
3OAR4M6: 4-methyl-3-oxo-hexanoyl-ACPNADP+ oxidoreductase | 4-methyl-3-oxo-hexanoyl-ACP + proton + Nicotinamide adenine dinucleotide phosphate - reduced <=> 4-methyl-3-hydroxy-hexanoyl-ACP + Nicotinamide adenine dinucleotide phosphate | cytosol | 1.1.1.100 | - | -
3HAD4M6: 4-methyl-3-hydroxy-hexanoyl-ACP hydro-lyase | 4-methyl-3-hydroxy-hexanoyl-ACP => 4-methyl-trans-hex-2-enoyl-ACP + Water | cytosol | 4.2.1.59 | - | -
EAR4M6: 4mthex2eACP[c][e]:nad[c]P+ oxidoreductase (A-specific) | 4-methyl-trans-hex-2-enoyl-ACP + proton + Nicotinamide adenine dinucleotide phosphate - reduced => 4-methyl-hexanoyl-ACP + Nicotinamide adenine dinucleotide phosphate | cytosol | 1.3.1.10 | - | -
3OAS4M6: 4-methyl-hexanoyl-ACPmalonyl-[acyl-carrier-protein] C-acyltransferase (decarboxylating) | 4-methyl-hexanoyl-ACP + proton + Malonyl-[acyl-carrier protein] => 6-methyl-3-oxo-octanoyl-ACP + acyl carrier protein + Carbon dioxide | cytosol | 2.3.1.41 | - | -
3OAR6M8: 6-methyl-3-oxo-octanoyl-ACPNADP+ oxidoreductase | 6-methyl-3-oxo-octanoyl-ACP + proton + Nicotinamide adenine dinucleotide phosphate - reduced <=> 6-methyl-3-hydroxy-octanoyl-ACP + Nicotinamide adenine dinucleotide phosphate | cytosol | 1.1.1.100 | - | -
3HAD6M8: 6-methyl-3-hydroxy-octanoyl-ACP hydro-lyase | 6-methyl-3-hydroxy-octanoyl-ACP => 6-methyl-trans-oct-2-enoyl-ACP + Water | cytosol | 4.2.1.59 | - | -
EAR6M8: 6mtoct2eACP[c][e]:nad[c]P+ oxidoreductase (A-specific) | 6-methyl-trans-oct-2-enoyl-ACP + proton + Nicotinamide adenine dinucleotide phosphate - reduced => 6-methyl-octanoyl-ACP + Nicotinamide adenine dinucleotide phosphate | cytosol | 1.3.1.10 | - | -
3OAS6M8: 6-methyl-octanoyl-ACPmalonyl-[acyl-carrier-protein] C-acyltransferase (decarboxylating) | 6-methyl-octanoyl-ACP + proton + Malonyl-[acyl-carrier protein] => 8-methyl-3-oxo-decanoyl-ACP + acyl carrier protein + Carbon dioxide | cytosol | 2.3.1.41 | - | -
3OAR8M10: 8-methyl-3-oxo-decanoyl-ACPNADP+ oxidoreductase | 8-methyl-3-oxo-decanoyl-ACP + proton + Nicotinamide adenine dinucleotide phosphate - reduced <=> 8-methyl-3-hydroxy-decanoyl-ACP + Nicotinamide adenine dinucleotide phosphate | cytosol | 1.1.1.100 | - | -
3HAD8M10: 8-methyl-3-hydroxy-decanoyl-ACP hydro-lyase | 8-methyl-3-hydroxy-decanoyl-ACP => 8-methyl-trans-dec-2-enoyl-ACP + Water | cytosol | 4.2.1.59 | - | -
EAR8M10: 8mtdec2eACP[c][e]:nad[c]P+ oxidoreductase (A-specific) | 8-methyl-trans-dec-2-enoyl-ACP + proton + Nicotinamide adenine dinucleotide phosphate - reduced => 8-methyl-decanoyl-ACP + Nicotinamide adenine dinucleotide phosphate | cytosol | 1.3.1.10 | - | -
3OAS8M10: 8-methyl-decanoyl-ACPmalonyl-[acyl-carrier-protein] C-acyltransferase (decarboxylating) | 8-methyl-decanoyl-ACP + proton + Malonyl-[acyl-carrier protein] => 10-methyl-3-oxo-dodecanoyl-ACP + acyl carrier protein + Carbon dioxide | cytosol | 2.3.1.41 | - | -
3OAR10M12: 10-methyl-3-oxo-dodecanoyl-ACPNADP+ oxidoreductase | 10-methyl-3-oxo-dodecanoyl-ACP + proton + Nicotinamide adenine dinucleotide phosphate - reduced <=> 10-methyl-3-hydroxy-dodecanoyl-ACP + Nicotinamide adenine dinucleotide phosphate | cytosol | 1.1.1.100 | - | -
3HAD10M12: 10-methyl-3-hydroxy-dodecanoyl-ACP hydro-lyase | 10-methyl-3-hydroxy-dodecanoyl-ACP => 10-methyl-trans-dodec-2-enoyl-ACP + Water | cytosol | 4.2.1.59 | - | -
EAR10M12: 10mtddec2eACP[c][e]:nad[c]P+ oxidoreductase (A-specific) | 10-methyl-trans-dodec-2-enoyl-ACP + proton + Nicotinamide adenine dinucleotide phosphate - reduced => 10-methyl-dodecanoyl-ACP + Nicotinamide adenine dinucleotide phosphate | cytosol | 1.3.1.10 | - | -
3OAS10M12: 10-methyl-dodecanoyl-ACPmalonyl-[acyl-carrier-protein] C-acyltransferase (decarboxylating) | 10-methyl-dodecanoyl-ACP + proton + Malonyl-[acyl-carrier protein] => 12-methyl-3-oxo-tetra-decanoyl-ACP + acyl carrier protein + Carbon dioxide | cytosol | 2.3.1.41 | - | -
3OAR12M14: 12-methyl-3-oxo-tetra-decanoyl-ACPNADP+ oxidoreductase | 12-methyl-3-oxo-tetra-decanoyl-ACP + proton + Nicotinamide adenine dinucleotide phosphate - reduced <=> 12-methyl-3-hydroxy-tetra-decanoyl-ACP + Nicotinamide adenine dinucleotide phosphate | cytosol | 1.1.1.100 | - | -
3HAD12M14: 12-methyl-3-hydroxy-tetra-decanoyl-ACP hydro-lyase | 12-methyl-3-hydroxy-tetra-decanoyl-ACP => 12-methyl-trans-tetra-dec-2-enoyl-ACP + Water | cytosol | 4.2.1.59 | - | -
EAR12M14: 12mtmrs2eACP[c][e]:nad[c]P+ oxidoreductase (A-specific) | 12-methyl-trans-tetra-dec-2-enoyl-ACP + proton + Nicotinamide adenine dinucleotide phosphate - reduced => 12-methyl-tetra-decanoyl-ACP + Nicotinamide adenine dinucleotide phosphate | cytosol | 1.3.1.10 | - | -
3OAS12M14: 12-methyl-tetra-decanoyl-ACPmalonyl-[acyl-carrier-protein] C-acyltransferase (decarboxylating) | 12-methyl-tetra-decanoyl-ACP + proton + Malonyl-[acyl-carrier protein] => 14-methyl-3-oxo-hexa-decanoyl-ACP + acyl carrier protein + Carbon dioxide | cytosol | 2.3.1.41 | - | -
3OAR14M16: 14-methyl-3-oxo-hexa-decanoyl-ACPNADP+ oxidoreductase | 14-methyl-3-oxo-hexa-decanoyl-ACP + proton + Nicotinamide adenine dinucleotide phosphate - reduced <=> 14-methyl-3-hydroxy-hexa-decanoyl-ACP + Nicotinamide adenine dinucleotide phosphate | cytosol | 1.1.1.100 | - | -
3HAD14M16: 14-methyl-3-hydroxy-hexa-decanoyl-ACP hydro-lyase | 14-methyl-3-hydroxy-hexa-decanoyl-ACP => 14-methyl-trans-hexa-dec-2-enoyl-ACP + Water | cytosol | 4.2.1.59 | - | -
EAR14M16x: 14-methyl-trans-hexa-dec-2-enoyl-ACPNAD+ oxidoreductase (A-specific) | 14-methyl-trans-hexa-dec-2-enoyl-ACP + proton + Nicotinamide adenine dinucleotide - reduced => 14-methyl-hexa-decanoyl-ACP + Nicotinamide adenine dinucleotide | cytosol | 1.3.1.9 | - | -